Path2Models BMID000000140476: Riboflavin metabolism
Organism: Shigella sonnei 53G
12 reactions and 11 genes.
The model assigns no subsystems; reactions are grouped by the KEGG pathway of their KEGG reaction, so a group may be only a fragment of its pathway. Arrows are two-way because the pipeline did not curate directions.

1. ATP:FMN adenylyltransferase (MNXR55426_i), EC 2.7.7.2
   H(+) + ATP + flavin mononucleotide ⇌ diphosphate(3-) + FAD  (intracellular)
   Genes: SSON53_00155

2. GTP 7,8-8,9-dihydrolase (diphosphate-forming) (MNXR2835_i), EC 3.5.4.25
   3 H2O + GTP ⇌ 2 H(+) + diphosphate(3-) + formate + 2,5-diamino-4-hydroxy-6-(5-phosphonatoribosylamino)pyrimidine(3-)  (intracellular)
   Genes: SSON53_11000

3. 2,5-Diamino-6-hydroxy-4-(5-phosphoribosylamino)-pyrimidine 2-aminohydrolase (MNXR1583_i), EC 3.5.4.26
   H(+) + H2O + 2,5-diamino-4-hydroxy-6-(5-phosphonatoribosylamino)pyrimidine(3-) ⇌ NH4(+) + 5-amino-6-(5-phospho-D-ribosylamino)uracil  (intracellular)
   Genes: SSON53_02105

4. 5-amino-6-(5-phosphoribitylamino)uracil:NADP+ 1'-oxidoreductase (MNXR745_i), EC 1.1.1.193
   H(+) + 5-amino-6-(5-phospho-D-ribosylamino)uracil + NADPH ⇌ 5-amino-6-(5-phospho-D-ribitylamino)uracil + NADP(+)  (intracellular)
   Genes: SSON53_02105

5. FMNH2:NADP+ oxidoreductase (MNXR55424_i), EC 1.5.1.-, 1.5.1.29, 1.5.1.38, 1.5.1.39
   2 H(+) + flavin mononucleotide + NADPH ⇌ FMNH2 + NADP(+)  (intracellular)
   Genes: SSON53_05085 or SSON53_23080

6. FMNH2:NAD+ oxidoreductase (MNXR55427_i), EC 1.5.1.-, 1.5.1.29, 1.5.1.39, 1.5.1.41, 1.5.1.42
   2 H(+) + NADH(2-) + flavin mononucleotide ⇌ FMNH2 + NAD(+)  (intracellular)
   Genes: SSON53_23080 or SSON53_05085

7. D-ribulose 5-phosphate formate-lyase (L-3,4-dihydroxybutan-2-one 4-phosphate-forming) (MNXR55201_i), EC 4.1.99.12
   H(+) + 1-deoxy-L-glycero-tetrulose 4-phosphate + formate ⇌ D-ribulose 5-phosphate(2-)  (intracellular)
   Genes: SSON53_18595

8. riboflavin-5-phosphate phosphohydrolase (acid optimum) (MNXR54973_i), EC 3.1.3.-, 3.1.3.2
   H2O + flavin mononucleotide ⇌ riboflavin + phosphate  (intracellular)
   Genes: SSON53_05345 or SSON53_24485 or SSON53_26558

9. ATP:riboflavin 5'-phosphotransferase (MNXR55877_i), EC 2.7.1.26
   H(+) + flavin mononucleotide + ADP ⇌ riboflavin + ATP  (intracellular)
   Genes: SSON53_00155

10. 6,7-Dimethyl-8-(1-D-ribityl)lumazine:6,7-dimethyl-8-(1-D-ribityl)lumazine 2,3-butanediyltransferase (MNXR4584_i), EC 2.5.1.9
   H(+) + riboflavin + 5-amino-6-(D-ribitylamino)uracil ⇌ H(+) + 2 6,7-dimethyl-8-(1-D-ribityl)lumazine  (intracellular)
   Genes: SSON53_08670

11. 5-amino-6-(D-ribitylamino)uracil butanedionetransferase (MNXR55878_i), EC 2.5.1.78, 2.5.1.9
   H(+) + 6,7-dimethyl-8-(1-D-ribityl)lumazine + 2 H2O + phosphate ⇌ H(+) + 1-deoxy-L-glycero-tetrulose 4-phosphate + 5-amino-6-(D-ribitylamino)uracil  (intracellular)
   Genes: SSON53_02110

12. CTP:riboflavin 5'-phosphotransferase (MNXR57281_i), EC 2.7.1.161
   H(+) + CDP + flavin mononucleotide ⇌ riboflavin + CTP(3-)  (intracellular)
   Genes: SSON53_00155